MAGs_co_1157 (ParkinsonLab/ChickenGIT_modeling): incomplete reductive TCA cycle
Organism: an organism or community that the file does not name
8 reactions and 3 genes.

- H+ + ATP + CoA + Itaconate <-> Phosphate + ADP + Itaconyl-CoA in the cytosol. Itaconate:CoA ligase (ADP-forming) (EC 6.2.1.5), encoded by MAGs_co_1157_fna14_27580_28665 and MAGs_co_1157_fna14_28665_29537. KEGG R02404; MetaNetX MNXR100884.
- ATP + CoA + Succinate <-> Phosphate + ADP + Succinyl-CoA in the cytosol. Succinate:CoA ligase (ADP-forming) (EC 6.2.1.5), encoded by MAGs_co_1157_fna14_27580_28665 and MAGs_co_1157_fna14_28665_29537. KEGG R00405; MetaNetX MNXR104635.
- Fumarate + Menaquinol 8 -> Succinate + Menaquinone 8 in the cytosol. fumarate reductase (EC 1.3.5.1), encoded by MAGs_co_1157_fna2_53408_54991.
- Succinate + Ubiquinone-8 -> Fumarate + Ubiquinol-8 in the cytosol. fumarate reductase complex (i.e. FRD, involved in anaerobic respiration, repressed in aerobic respiration) (EC 1.3.5.1), encoded by MAGs_co_1157_fna2_53408_54991.
- Fumarate + 2-Demethylmenaquinol 8 -> Succinate + 2-Demethylmenaquinone 8 in the cytosol. fumarate reductase (EC 1.3.5.1), encoded by MAGs_co_1157_fna2_53408_54991.
- Succinate + Ubiquinone-6 -> Fumarate + Ubiquinol-6 in the cytosol. Succinic dehydrogenase (EC 1.3.5.1), encoded by MAGs_co_1157_fna2_53408_54991.
- Fumarate [cytosol] + mql7 [extracellular space] <-> Succinate [cytosol] + Menaquinone 7 [extracellular space]. succinate dehydrogenase (menaquinol 7:0 proton) (EC 1.3.5.1), encoded by MAGs_co_1157_fna2_53408_54991.
- Fumarate [cytosol] + methymenaquinol 7 [extracellular space] -> Succinate [cytosol] + methylmenaquinone 7 [extracellular space]. succinate dehydrogenase (methylmenaquinol 7: 0proton) (EC 1.3.5.1), encoded by MAGs_co_1157_fna2_53408_54991.

Genes: MAGs_co_1157_fna14_27580_28665, MAGs_co_1157_fna14_28665_29537, MAGs_co_1157_fna2_53408_54991